L-methionine biosynthesis I in Ectocarpus
Subsystem of fwgem Ectocarpus sp6 SP, a genome-scale metabolic model of Ectocarpus. It holds 4 reactions and 8 genes.

reaction | equation | compartment | EC | gene rule | PMID
O-SUCCHOMOSERLYASE-RXN: cystathionine gamma-synthase | O-succinyl-L-homoserine + L-cysteine <=> L-cystathionine + succinate + H+ | cytosol | - | (Ecto_sp6_S_contig34_10177_1) or (Ecto_sp6_S_contig90_18344_1) | -
CYSTATHIONINE-BETA-LYASE-RXN: Beta-cystathionase | L-cystathionine + H2O => L-homocysteine + pyruvate + ammonium | cytosol | - | (Ecto_sp6_S_contig90_18344_1) or (Ecto_sp6_S_contig14_3429_1) or (Ecto_sp6_S_contig129_2626_1) or (Ecto_sp6_S_contig4_11456_1) | -
HOMOCYSMET-RXN: 5-methyltetrahydropteroyltri-L-glutamate:L-homocysteine S-methyltransferase | 5-methyltetrahydropteroyl tri-L-glutamate + L-homocysteine => tetrahydropteroyl tri-L-glutamate + L-methionine | cytosol | - | Ecto_sp6_S_contig64_15281_1 | -
HOMOCYSMETB12-RXN: 5-Methyltetrahydrofolate:L-homocysteine S-methyltransferase | a 5-methyltetrahydrofolate + L-homocysteine => L-methionine + a tetrahydrofolate | cytosol | - | (Ecto_sp6_S_contig16_4378_1) or (Ecto_sp6_S_contig16_4377_1) | -